Lipopolysaccharide biosynthesis in Desulfohalobium retbaense DSM 5692
Subsystem of KBase model GCF_000024325.1, a genome-scale metabolic model of Desulfohalobium retbaense DSM 5692. It holds 18 reactions and 13 genes.
The model file names no subsystems; reactions are grouped by the subsystem or pathway that their identifiers have in BiGG, VMH, KEGG or MetaCyc, so a group may be only a fragment of its pathway.

1. phosphoenolpyruvate:D-arabinose-5-phosphate C-(1-carboxyvinyl)transferase (phosphate-hydrolysing, 2-carboxy-2-oxoethyl-forming) (rxn02331_c0), EC 2.5.1.55, 4.1.2.16
   H2O + Phosphoenolpyruvate + D-Arabinose5-phosphate => Phosphate + 3-Deoxy-D-manno-octulosonate8-phosphate  (cytosol)
   Genes: DRET_RS07985
   KEGG R03254

2. 3-Deoxy-D-manno-octulosonate-8-phosphate 8-phosphohydrolase (rxn02404_c0), EC 3.1.3.45
   H2O + 3-Deoxy-D-manno-octulosonate8-phosphate => Phosphate + KDO  (cytosol)
   Genes: DRET_RS07980
   KEGG R03350

3. CTP:3-deoxy-D-manno-octulosonate cytidylyltransferase (rxn02405_c0), EC 2.7.7.38
   CTP + KDO => PPi + H+ + CMP-KDO  (cytosol)
   Genes: DRET_RS05375
   KEGG R03351

4. CMP-3-deoxy-D-manno-oct-2-ulosonate:(KDO)-lipid IVA 3-deoxy-D-manno-oct-2-ulosonate transferase (rxn03439_c0), EC 2.4.99.13
   CMP-KDO + KDO-lipid IV(A) <=> CMP + H+ + kdo2-lipid iva  (cytosol)
   Genes: DRET_RS05380
   KEGG R06285

5. Endotoxin Synthesis (lauroyl transferase) (rxn06865_c0), EC 2.3.1.-, 2.3.1.241
   kdo2-lipid iva + Dodecanoyl-ACP => Lauroyl-KDO2-lipid IV(A) + ACP  (cytosol)
   Genes: DRET_RS04080
   KEGG R05146

6. Endotoxin Synthesis (myristoyl transferase) (rxn06848_c0), EC 2.3.1.-
   Lauroyl-KDO2-lipid IV(A) + Myristoyl-ACP => kdo2-lipid a + ACP  (cytosol)
   KEGG R05075

7. CMP-3-deoxy-D-manno-oct-2-ulosonate:lipid IVA 3-deoxy-D-manno-oct-2-ulosonate transferase (rxn03182_c0), EC 2.4.99.12
   CMP-KDO + Lipid IV(A) <=> CMP + H+ + KDO-lipid IV(A)  (cytosol)
   Genes: DRET_RS05380
   KEGG R04658

8. (R)-3-Hydroxytetradecanoly-[acyl-carrier-protein]:UDP-N-acetyl-glucosamine 3-O-(3-hydroxytetradecanoyl)transferase (rxn06729_c0), EC 2.3.1.129
   UDP-N-acetylglucosamine + H+ + HMA => UDP-3-O-(beta-hydroxymyristoyl)-N-acetylglucosamine + ACP  (cytosol)
   Genes: DRET_RS11145
   KEGG R04567

9. UDP-3-O-[(3R)-3-hydroxymyristoyl]-N-acetylglucosamine amidohydrolase (rxn03146_c0), EC 3.5.1.108
   H2O + UDP-3-O-(beta-hydroxymyristoyl)-N-acetylglucosamine <=> Acetate + UDP-3-O-(beta-hydroxymyristoyl)-D-glucosamine  (cytosol)
   Genes: DRET_RS10405
   KEGG R04587

10. (3R)-3-hydroxymyristoyl-[acyl-carrier protein]:UDP-3-O-[(3R)-3-hydroxymyristoyl]-alpha-D-glucosamine N-acetyltransferase (rxn06723_c0), EC 2.3.1.191
   UDP-3-O-(beta-hydroxymyristoyl)-D-glucosamine + HMA => UDP-2,3-bis(3-hydroxytetradecanoyl)glucosamine + ACP  (cytosol)
   Genes: DRET_RS11155
   KEGG R04550

11. UDP-2,3-bis(3-hydroxytetradecanoyl)glucosamine:2,3-bis-(3-hydroxytetradecanoyl)-alpha-D-glucosaminyl-1-phosphate 2,3-bis(3-hydroxytetradecanoyl)-glucosaminyltransferase (rxn03159_c0), EC 2.4.1.182
   UDP-2,3-bis(3-hydroxytetradecanoyl)glucosamine + Lipid X <=> UDP + Lipid A disaccharide  (cytosol)
   Genes: DRET_RS02425 and DRET_RS11680
   KEGG R04606

12. ATP:2,3,2',3'-tetrakis(3-hydroxytetradecanoyl)-D-glucosaminyl-beta-D-1,6-glucosaminyl-alpha-phosphate 4-O'-phosphotransferase (rxn03181_c0), EC 2.7.1.130
   ATP + Lipid A disaccharide <=> ADP + H+ + Lipid IV(A)  (cytosol)
   Genes: DRET_RS10685
   KEGG R04657

13. UDP-2,3-bis[(3R)-3-hydroxymyristoyl]-alpha-D-glucosamine 2,3-bis[(3R)-3-hydroxymyristoyl]-beta-D-glucosaminyl 1-phosphate phosphohydrolase (rxn03130_c0), EC 3.6.1.54
   H2O + UDP-2,3-bis(3-hydroxytetradecanoyl)glucosamine => 2 H+ + UMP + Lipid X  (cytosol)
   KEGG R04549

14. D-glycero-beta-D-manno-heptose-7-phosphate aldose-ketose-isomerase (rxn03917_c0), EC 5.3.1.28
   Sedoheptulose7-phosphate => D-Glycero-D-manno-heptose7-phosphate  (cytosol)
   KEGG R09768

15. ATP:D-glycero-beta-D-manno-heptose 7-phosphate 1-phosphotransferase (rxn03918_c0), EC 2.7.1.167
   ATP + D-Glycero-D-manno-heptose7-phosphate => ADP + H+ + D-Glycero-D-manno-heptose1-7-bisphosphate  (cytosol)
   KEGG R05646

16. D-glycero-beta-D-manno-heptose 1,7-bisphosphate 7-phosphohydrolase (rxn03919_c0), EC 3.1.3.82
   H2O + D-Glycero-D-manno-heptose1-7-bisphosphate => Phosphate + D-Glycero-D-manno-heptose1-phosphate  (cytosol)
   Genes: DRET_RS04915
   KEGG R05647

17. ATP:D-glycero-beta-D-manno-heptose 1-phosphate adenylyltransferase (rxn03916_c0), EC 2.7.7.70
   ATP + D-Glycero-D-manno-heptose1-phosphate => PPi + ADP-D-glycero-D-manno-heptose  (cytosol)
   KEGG R05644

18. ADP-D-glycero-D-manno-heptose 6-epimerase (rxn03511_c0), EC 5.1.3.20
   ADP-D-glycero-D-manno-heptose <=> ADP-L-glycero-D-manno-heptose  (cytosol)
   Genes: DRET_RS05445
   KEGG R05176